Histidine metabolism in Clostridium saccharoperbutylacetonicum N1-4(HMT)
Subsystem of AGORA 1.03 Clostridium saccharoperbutylacetonicum N1-4(HMT), a genome-scale metabolic model of Clostridium saccharoperbutylacetonicum N1-4(HMT). It holds 13 reactions and 18 genes.

1. ATP phosphoribosyltransferase (ATPPRT), EC 2.4.2.17
   ATP + 5-Phospho-alpha-D-ribose 1-diphosphate => Diphosphate + 1-(5-Phosphoribosyl)-ATP  (cytosol)
   Genes: 931276.4.peg.4104 or 931276.4.peg.4109 or 931276.4.peg.4110

2. phosphoribosyl-ATP pyrophosphatase (PRATPP), EC 3.6.1.31
   H2O + 1-(5-Phosphoribosyl)-ATP => H+ + Diphosphate + 1-(5-Phosphoribosyl)-AMP  (cytosol)
   Genes: g.32397.CDS.1625 and g.32397.CDS.1060

3. phosphoribosyl-AMP cyclohydrolase (PRAMPC), EC 3.5.4.19
   H2O + 1-(5-Phosphoribosyl)-AMP => 1-(5-Phosphoribosyl)-5-[(5-phosphoribosylamino)methylideneamino]imidazole-4-carboxamide  (cytosol)
   Genes: g.32397.CDS.1625 and g.32397.CDS.1060

4. 1-(5-phosphoribosyl)-5-[(5-phosphoribosylamino)methylideneamino)imidazole-4-carboxamide isomerase (PRMICI), EC 5.3.1.16
   1-(5-Phosphoribosyl)-5-[(5-phosphoribosylamino)methylideneamino]imidazole-4-carboxamide <=> 5-[(5-phospho-1-deoxyribulos-1-ylamino)methylideneamino]-1-(5-phosphoribosyl)imidazole-4-carboxamide  (cytosol)
   Genes: g.32397.CDS.1313

5. Imidazole-glycerol-3-phosphate synthase (IG3PS), EC 2.4.2.-, 4.1.3.-, 4.3.2.
   L-glutamine + 5-[(5-phospho-1-deoxyribulos-1-ylamino)methylideneamino]-1-(5-phosphoribosyl)imidazole-4-carboxamide => 5-Amino-1-(5-Phospho-D-ribosyl)imidazole-4-carboxamide + D-erythro-1-(Imidazol-4-yl)glycerol 3-phosphate + L-glutamate(1-) + H+  (cytosol)
   Genes: 931276.4.peg.4105

6. imidazoleglycerol-phosphate dehydratase (IGPDH), EC 4.2.1.19
   D-erythro-1-(Imidazol-4-yl)glycerol 3-phosphate => H2O + 3-(Imidazol-4-yl)-2-oxopropyl phosphate  (cytosol)
   Genes: 931276.4.peg.4106

7. Histidinol-phosphate aminotransferase (EC 2.6.1.9) (HSTPTr)
   2-Oxoglutarate + L-Histidinol phosphate <=> L-glutamate(1-) + 3-(Imidazol-4-yl)-2-oxopropyl phosphate  (cytosol)
   Genes: 931276.4.peg.2199 or 931276.4.peg.4107

8. formimidoylglutamase (FGLU), EC 3.5.3.8
   N-Formimidoyl-L-glutamate + H2O + H+ => Formamide + L-glutamate(1-)  (cytosol)
   Genes: g.32397.CDS.1152

9. histidinol-phosphatase (HISTP), EC 3.1.3.15
   H2O + L-Histidinol phosphate => L-Histidinol + phosphate  (cytosol)
   Genes: 931276.4.peg.2388 or 931276.4.peg.2595

10. histidinol dehydrogenase (HISTD), EC 1.1.1.23
   H2O + L-Histidinol + 2 NAD+ => 3 H+ + L-histidine + 2 NADH  (cytosol)
   Genes: 931276.4.peg.4101 or 931276.4.peg.4108

11. L-histidinol:NAD+ oxidoreductase (HISTDOX)
   L-Histidinol + NAD+ <=> H+ + L-Histidinal + NADH  (cytosol)
   Genes: g.32397.CDS.996 or g.32397.CDS.996

12. L-histidinal:NAD+ oxidoreductase (HISTLOX)
   H2O + L-Histidinal + NAD+ => 2 H+ + L-histidine + NADH  (cytosol)
   Genes: g.32397.CDS.996 or g.32397.CDS.996

13. Imidazole Acetaldeyde Dehydrogenase (IMACTD), EC 1.2.1.3
   H2O + imidazole-4-acetaldehyde + NAD+ => 2 H+ + imidazol-4-ylacetate + NADH  (cytosol)
   Genes: g.32397.CDS.2987 or g.32397.CDS.5820